Propanoate metabolism in an organism or community that the file does not name
Subsystem of lane121s003952_megahit (franciscozorrilla/soil_auxo), a genome-scale metabolic model of an organism or community that the file does not name. It holds 3 reactions and 2 genes.
The model file names no subsystems; reactions are grouped by the subsystem or pathway that their identifiers have in BiGG, VMH, KEGG or MetaCyc, so a group may be only a fragment of its pathway.

1. Acetyl-CoA synthase (propionate), EC 6.2.1.17
   ATP + Coenzyme A + Propionate (n-C3:0) -> AMP + Propanoyl-CoA + Diphosphate  (cytosol)
   Genes: k141_94_flag_0_multi_229_0932_len_421713_141

2. Propionyl-CoA carboxylase, EC 6.4.1.3
   ATP + Bicarbonate + Propanoyl-CoA -> ADP + H+ + (S)-Methylmalonyl-CoA + Phosphate  (cytosol)
   Genes: k141_184_flag_0_multi_229_9973_len_1007682_658

3. (S)-Methylmalonate semialdehyde:NAD+ oxidoreductase (CoA-propanoylating), EC 1.2.1.27
   Coenzyme A + (S)-Methylmalonate semialdehyde + Nicotinamide adenine dinucleotide -> CO2 + Nicotinamide adenine dinucleotide - reduced + Propanoyl-CoA  (cytosol)